A KEGG organism pathway
Organism: Pseudomonas aeruginosa RP73 (Prokaryotes > Bacteria > other Gammaproteobacteria > Pseudomonas)
Projected from a reference pathway through KEGG orthologs, so not all of it need apply to this organism.

Reaction sequence 1:
1) 5-Phospho-alpha-D-ribose 1-diphosphate + L-Glutamine => 5-Phosphoribosylamine. 5-Phosphoribosylamine + Diphosphate + L-Glutamate <=> L-Glutamine + 5-Phospho-alpha-D-ribose 1-diphosphate + H2O (R01072, EC 2.4.2.14). Catalysed by amidophosphoribosyltransferase: M062_16615.
2) 5-Phosphoribosylamine => 5'-Phosphoribosylglycinamide. ATP + 5-Phosphoribosylamine + Glycine <=> ADP + Orthophosphate + 5'-Phosphoribosylglycinamide (R04144, EC 6.3.4.13). Catalysed by phosphoribosylamine---glycine ligase: M062_25620.
3) 5'-Phosphoribosylglycinamide => 5'-Phosphoribosyl-N-formylglycinamide. 10-Formyltetrahydrofolate + 5'-Phosphoribosylglycinamide <=> Tetrahydrofolate + 5'-Phosphoribosyl-N-formylglycinamide (R04325, EC 2.1.2.2). Catalysed by phosphoribosylglycinamide formyltransferase 1: purN (M062_04635). Alternatively: Formate + ATP + 5'-Phosphoribosylglycinamide <=> ADP + Orthophosphate + 5'-Phosphoribosyl-N-formylglycinamide (R06974, EC 6.3.1.21). Catalysed by phosphoribosylglycinamide formyltransferase 2: purT (M062_19830).
4) 5'-Phosphoribosyl-N-formylglycinamide => 2-(Formamido)-N1-(5'-phosphoribosyl)acetamidine. ATP + 5'-Phosphoribosyl-N-formylglycinamide + L-Glutamine + H2O <=> ADP + Orthophosphate + 2-(Formamido)-N1-(5'-phosphoribosyl)acetamidine + L-Glutamate (R04463, EC 6.3.5.3). Catalysed by phosphoribosylformylglycinamidine synthase: M062_19890.
5) 2-(Formamido)-N1-(5'-phosphoribosyl)acetamidine => Aminoimidazole ribotide. ATP + 2-(Formamido)-N1-(5'-phosphoribosyl)acetamidine <=> ADP + Orthophosphate + Aminoimidazole ribotide (R04208, EC 6.3.3.1). Catalysed by phosphoribosylformylglycinamidine cyclo-ligase: M062_04640.
6) Aminoimidazole ribotide => 5-Carboxyamino-1-(5-phospho-D-ribosyl)imidazole. ATP + Aminoimidazole ribotide + HCO3- <=> ADP + Orthophosphate + 5-Carboxyamino-1-(5-phospho-D-ribosyl)imidazole (R07404, EC 6.3.4.18). Catalysed by 5-(carboxyamino)imidazole ribonucleotide synthase: M062_28580.
7) 5-Carboxyamino-1-(5-phospho-D-ribosyl)imidazole <=> 1-(5-Phospho-D-ribosyl)-5-amino-4-imidazolecarboxylate (R07405, EC 5.4.99.18). Catalysed by 5-(carboxyamino)imidazole ribonucleotide mutase: M062_28585.
8) 1-(5-Phospho-D-ribosyl)-5-amino-4-imidazolecarboxylate <=> 1-(5'-Phosphoribosyl)-5-amino-4-(N-succinocarboxamide)-imidazole. ATP + 1-(5-Phospho-D-ribosyl)-5-amino-4-imidazolecarboxylate + L-Aspartate <=> ADP + Orthophosphate + 1-(5'-Phosphoribosyl)-5-amino-4-(N-succinocarboxamide)-imidazole (R04591, EC 6.3.2.6). Catalysed by phosphoribosylaminoimidazole-succinocarboxamide synthase: M062_05515.
9) 1-(5'-Phosphoribosyl)-5-amino-4-(N-succinocarboxamide)-imidazole <=> 1-(5'-Phosphoribosyl)-5-amino-4-imidazolecarboxamide. 1-(5'-Phosphoribosyl)-5-amino-4-(N-succinocarboxamide)-imidazole <=> Fumarate + 1-(5'-Phosphoribosyl)-5-amino-4-imidazolecarboxamide (R04559, EC 4.3.2.2). Catalysed by adenylosuccinate lyase: M062_13965, M062_18635, M062_18640.
10) 1-(5'-Phosphoribosyl)-5-amino-4-imidazolecarboxamide => 1-(5'-Phosphoribosyl)-5-formamido-4-imidazolecarboxamide. 10-Formyltetrahydrofolate + 1-(5'-Phosphoribosyl)-5-amino-4-imidazolecarboxamide <=> Tetrahydrofolate + 1-(5'-Phosphoribosyl)-5-formamido-4-imidazolecarboxamide (R04560, EC 2.1.2.3). Catalysed by phosphoribosylaminoimidazolecarboxamide formyltransferase / IMP cyclohydrolase: purH (M062_25615).
11) 1-(5'-Phosphoribosyl)-5-formamido-4-imidazolecarboxamide <=> IMP. IMP + H2O <=> 1-(5'-Phosphoribosyl)-5-formamido-4-imidazolecarboxamide (R01127, EC 3.5.4.10). Catalysed by phosphoribosylaminoimidazolecarboxamide formyltransferase / IMP cyclohydrolase: purH.

Reaction sequence 2 (genes listed for only part of it):
1) AMP => IMP. Reaction R00181. No gene is listed for this step.
2) IMP => Inosine. IMP + H2O <=> Inosine + Orthophosphate (R01126, EC 3.1.3.5, 3.1.3.-). Catalysed by 5'/3'-nucleotidase: M062_19185; GMP/IMP 5'-nucleotidase: M062_27300.
3) From the substrate of step 1: AMP => Adenosine. AMP + H2O <=> Adenosine + Orthophosphate (R00183, EC 3.1.3.5). Catalysed by 5'/3'-nucleotidase: M062_19185.
4) Adenosine => Inosine. Adenosine + H2O <=> Inosine + Ammonia (R01560, EC 3.5.4.4). Catalysed by purine-nucleoside/S-methyl-5'-thioadenosine phosphorylase / adenosine deaminase: M062_23920, M062_07865.
5) Inosine <=> Hypoxanthine. Inosine + Orthophosphate <=> Hypoxanthine + alpha-D-Ribose 1-phosphate (R01863, EC 2.4.2.1). Catalysed by purine-nucleoside/S-methyl-5'-thioadenosine phosphorylase / adenosine deaminase: M062_23920, M062_07865; purine/pyrimidine-nucleoside phosphorylase: M062_08400.
6) Hypoxanthine => Xanthine. Hypoxanthine + NAD+ + H2O <=> Xanthine + NADH + H+ (R01768, EC 1.17.1.4). Catalysed by xanthine dehydrogenase YagR molybdenum-binding subunit: M062_10090; xanthine dehydrogenase YagS FAD-binding subunit: M062_10085; xanthine dehydrogenase small subunit: M062_08145; xanthine dehydrogenase large subunit: M062_08140; xanthine dehydrogenase YagT iron-sulfur-binding subunit: M062_10080.
7) Xanthine => Urate. Xanthine + NAD+ + H2O <=> Urate + NADH + H+ (R02103, EC 1.17.1.4). Catalysed by xanthine dehydrogenase YagR molybdenum-binding subunit: M062_10090; xanthine dehydrogenase YagS FAD-binding subunit: M062_10085; xanthine dehydrogenase small subunit: M062_08145; xanthine dehydrogenase large subunit: M062_08140; xanthine dehydrogenase YagT iron-sulfur-binding subunit: M062_10080.

Reaction sequence 3:
1) IMP => Xanthosine 5'-phosphate. IMP + NAD+ + H2O <=> Xanthosine 5'-phosphate + NADH + H+ (R01130, EC 1.1.1.205). Catalysed by IMP dehydrogenase: M062_19930.
2) Xanthosine 5'-phosphate => GMP. ATP + Xanthosine 5'-phosphate + Ammonia <=> AMP + Diphosphate + GMP (R01230, EC 6.3.5.2). Catalysed by GMP synthase (glutamine-hydrolysing): guaA (M062_19925). Alternatively: ATP + Xanthosine 5'-phosphate + L-Glutamine + H2O <=> AMP + Diphosphate + GMP + L-Glutamate (R01231, EC 6.3.5.2). Catalysed by GMP synthase (glutamine-hydrolysing): guaA.
3) GMP <=> GDP. ATP + GMP <=> ADP + GDP (R00332, EC 2.7.4.8). Catalysed by guanylate kinase: M062_28105.
4) GDP <=> GTP. ATP + GDP <=> ADP + GTP (R00330, EC 2.7.4.6). Catalysed by nucleoside-diphosphate kinase: M062_20120.

Reaction sequence 4:
1) IMP => N6-(1,2-Dicarboxyethyl)-AMP. GTP + IMP + L-Aspartate <=> GDP + Orthophosphate + N6-(1,2-Dicarboxyethyl)-AMP (R01135, EC 6.3.4.4). Catalysed by adenylosuccinate synthase: M062_26045.
2) N6-(1,2-Dicarboxyethyl)-AMP => AMP. N6-(1,2-Dicarboxyethyl)-AMP <=> Fumarate + AMP (R01083, EC 4.3.2.2). Catalysed by adenylosuccinate lyase: M062_13965, M062_18635, M062_18640.
3) AMP <=> ADP. ATP + AMP <=> 2 ADP (R00127, EC 2.7.4.3). Catalysed by adenylate kinase: M062_19490.
4) ADP <=> ATP. ATP + NDP <=> ADP + Nucleoside triphosphate (R00331, EC 2.7.4.6). Catalysed by nucleoside-diphosphate kinase: M062_20120.

Reaction sequence 5:
1) ADP => dADP. dADP + Thioredoxin disulfide + H2O <=> Thioredoxin + ADP (R02017, EC 1.17.4.1). Catalysed by ribonucleoside-diphosphate reductase alpha chain: M062_06295, M062_28950; ribonucleoside-diphosphate reductase beta chain: M062_06290.
2) dADP <=> dATP. ATP + dADP <=> ADP + dATP (R01137, EC 2.7.4.6). Catalysed by nucleoside-diphosphate kinase: M062_20120.
3) New starting compound: GDP => dGDP. dGDP + Thioredoxin disulfide + H2O <=> GDP + Thioredoxin (R02019, EC 1.17.4.1). Catalysed by ribonucleoside-diphosphate reductase alpha chain: M062_06295, M062_28950; ribonucleoside-diphosphate reductase beta chain: M062_06290.
4) dGDP <=> dGTP. ATP + dGDP <=> ADP + dGTP (R01857, EC 2.7.4.6). Catalysed by nucleoside-diphosphate kinase: M062_20120.
5) New starting compound: CDP => dCDP. dCDP + Thioredoxin disulfide + H2O <=> Thioredoxin + CDP (R02024, EC 1.17.4.1). Catalysed by ribonucleoside-diphosphate reductase alpha chain: M062_06295, M062_28950; ribonucleoside-diphosphate reductase beta chain: M062_06290.
6) dCDP => dCTP. ATP + dCDP <=> ADP + dCTP (R02326, EC 2.7.4.6). Catalysed by nucleoside-diphosphate kinase: M062_20120.
7) New starting compound: UDP => dUDP. dUDP + Thioredoxin disulfide + H2O <=> Thioredoxin + UDP (R02018, EC 1.17.4.1). Catalysed by ribonucleoside-diphosphate reductase alpha chain: M062_06295, M062_28950; ribonucleoside-diphosphate reductase beta chain: M062_06290.
8) dUDP => dUTP. ATP + dUDP <=> ADP + dUTP (R02331, EC 2.7.4.6). Catalysed by nucleoside-diphosphate kinase: M062_20120.

Reaction sequence 6:
1) GMP => Guanosine. GMP + H2O <=> Guanosine + Orthophosphate (R01227, EC 3.1.3.5, 3.1.3.-). Catalysed by 5'/3'-nucleotidase: M062_19185; GMP/IMP 5'-nucleotidase: M062_27300.
2) Guanosine <=> Guanine. Guanosine + Orthophosphate <=> Guanine + alpha-D-Ribose 1-phosphate (R02147, EC 2.4.2.1). Catalysed by purine-nucleoside/S-methyl-5'-thioadenosine phosphorylase / adenosine deaminase: M062_23920, M062_07865; purine/pyrimidine-nucleoside phosphorylase: M062_08400.
3) Guanine => Xanthine. Guanine + H2O <=> Xanthine + Ammonia (R01676, EC 3.5.4.3). Catalysed by guanine deaminase: M062_00685, M062_08130, M062_13000.
4) Xanthine => Urate. Reaction R02103 (M062_10090, M062_10085, M062_08145, M062_08140, M062_10080), as in step 7 of reaction sequence 2.

Reaction sequence 7 (genes listed for only part of it):
1) Xanthine => Urate. Reaction R02103 (M062_10090, M062_10085, M062_08145, M062_08140, M062_10080), as in step 7 of reaction sequence 2.
2) Urate => 5-Hydroxyisourate. Reaction R02106 or R09514. No gene is listed for this step.
3) 5-Hydroxyisourate => 5-Hydroxy-2-oxo-4-ureido-2,5-dihydro-1H-imidazole-5-carboxylate. 5-Hydroxyisourate + H2O <=> 5-Hydroxy-2-oxo-4-ureido-2,5-dihydro-1H-imidazole-5-carboxylate (R06601, EC 3.5.2.17). Catalysed by 5-hydroxyisourate hydrolase: M062_08115.
4) 5-Hydroxy-2-oxo-4-ureido-2,5-dihydro-1H-imidazole-5-carboxylate => (S)-Allantoin. 5-Hydroxy-2-oxo-4-ureido-2,5-dihydro-1H-imidazole-5-carboxylate <=> (S)-Allantoin + CO2 (R06604, EC 4.1.1.97). Catalysed by 2-oxo-4-hydroxy-4-carboxy-5-ureidoimidazoline decarboxylase: M062_08105.
5) (S)-Allantoin <=> Allantoate. (S)-Allantoin + H2O <=> Allantoate (R02425, EC 3.5.2.5). Catalysed by allantoinase: M062_08110.
6) Allantoate <=> Urea. Allantoate + H2O <=> (S)-Ureidoglycolate + Urea (R02422, EC 3.5.3.4). Catalysed by allantoicase: M062_08100.

Further reactions:
D-Ribose 5-phosphate => 5-Phospho-alpha-D-ribose 1-diphosphate. ATP + D-Ribose 5-phosphate <=> AMP + 5-Phospho-alpha-D-ribose 1-diphosphate (R01049, EC 2.7.6.1). Catalysed by ribose-phosphate pyrophosphokinase: M062_24595.
1-(5'-Phosphoribosyl)-5-amino-4-imidazolecarboxamide <=> 5-Amino-4-imidazolecarboxyamide. 1-(5'-Phosphoribosyl)-5-amino-4-imidazolecarboxamide + Diphosphate <=> 5-Amino-4-imidazolecarboxyamide + 5-Phospho-alpha-D-ribose 1-diphosphate (R04378, EC 2.4.2.7). Catalysed by adenine phosphoribosyltransferase: M062_08240.
AMP => Adenine. AMP + H2O <=> Adenine + D-Ribose 5-phosphate (R00182, EC 3.2.2.4). Catalysed by AMP nucleosidase: M062_20990; pyrimidine/purine-5'-nucleotide nucleosidase: M062_21705.
Adenine => Hypoxanthine. Adenine + H2O <=> Hypoxanthine + Ammonia (R01244, EC 3.5.4.2). Catalysed by adenine deaminase: M062_00750.
Hypoxanthine => IMP. IMP + Diphosphate <=> Hypoxanthine + 5-Phospho-alpha-D-ribose 1-diphosphate (R01132, EC 2.4.2.8). Catalysed by hypoxanthine phosphoribosyltransferase: M062_24465.
dAMP <=> dADP. ATP + dAMP <=> ADP + dADP (R01547, EC 2.7.4.3). Catalysed by adenylate kinase: M062_19490.
dAMP <=> Deoxyadenosine. dAMP + H2O <=> Deoxyadenosine + Orthophosphate (R02088, EC 3.1.3.5). Catalysed by 5'/3'-nucleotidase: M062_19185.
AMP <=> Adenine. AMP + Diphosphate <=> Adenine + 5-Phospho-alpha-D-ribose 1-diphosphate (R00190, EC 2.4.2.7). Catalysed by adenine phosphoribosyltransferase: M062_08240.
Adenosine <=> Adenine. Adenosine + Orthophosphate <=> Adenine + alpha-D-Ribose 1-phosphate (R01561, EC 2.4.2.1). Catalysed by purine-nucleoside/S-methyl-5'-thioadenosine phosphorylase / adenosine deaminase: M062_23920, M062_07865; purine/pyrimidine-nucleoside phosphorylase: M062_08400.
Xanthine => Xanthosine 5'-phosphate. Xanthosine 5'-phosphate + Diphosphate <=> Xanthine + 5-Phospho-alpha-D-ribose 1-diphosphate (R02142, EC 2.4.2.22, 2.4.2.8). Catalysed by hypoxanthine phosphoribosyltransferase: M062_24465; xanthine phosphoribosyltransferase: M062_27915.
Xanthosine 5'-phosphate => Xanthosine. Xanthosine 5'-phosphate + H2O <=> Xanthosine + Orthophosphate (R02719, EC 3.1.3.5). Catalysed by 5'/3'-nucleotidase: M062_19185.
Xanthosine <=> Xanthine. Xanthosine + Orthophosphate <=> Xanthine + alpha-D-Ribose 1-phosphate (R02297, EC 2.4.2.1). Catalysed by purine/pyrimidine-nucleoside phosphorylase: M062_08400.
(S)-Ureidoglycine => (S)-Ureidoglycolate. (S)-Ureidoglycine + H2O <=> (S)-Ureidoglycolate + Ammonia (R05554, EC 3.5.3.26). Catalysed by (S)-ureidoglycine aminohydrolase: M062_06210.
(S)-Ureidoglycolate <=> Urea + Glyoxylate. (S)-Ureidoglycolate <=> Glyoxylate + Urea (R00776, EC 4.3.2.3). Catalysed by ureidoglycolate lyase: M062_08095.
Urea => HCO3- + Ammonia. Urea + 2 H2O <=> HCO3- + 2 Ammonia (R13420, EC 3.5.1.5). Catalysed by urease subunit alpha: ureC (M062_25690); urease subunit beta: ureB (M062_25685); urease subunit gamma: ureA (M062_25675).
Carbamoyl phosphate => HCO3- + Ammonia. ATP + Ammonia + HCO3- <=> ADP + Carbamoyl phosphate + H2O (R00150, EC 2.7.2.2). Catalysed by carbamate kinase: M062_27280.
P1,P4-Bis(5'-adenosyl)tetraphosphate => ADP. P1,P4-Bis(5'-adenosyl)tetraphosphate + H2O <=> 2 ADP (R00125, EC 3.6.1.41). Catalysed by bis(5'-nucleosyl)-tetraphosphatase (symmetrical): M062_02965.
ATP => AMP. ATP + H2O <=> AMP + Diphosphate (R00087, EC 3.6.1.9). Catalysed by nucleoside triphosphate diphosphatase: M062_04585.
ATP => 3',5'-Cyclic AMP. ATP <=> 3',5'-Cyclic AMP + Diphosphate (R00089, EC 4.6.1.1). Catalysed by adenylate cyclase: M062_17175; adenylate cyclase, class 1: M062_27785.
3',5'-Cyclic AMP => AMP. 3',5'-Cyclic AMP + H2O <=> AMP (R00191, EC 3.1.4.53). Catalysed by 3',5'-cyclic-AMP phosphodiesterase: M062_26200.
ATP => dATP. ATP + Formate <=> dATP + CO2 + H2O (R11634, EC 1.1.98.6). Catalysed by ribonucleoside-triphosphate reductase (formate): M062_10030.
Guanine => GMP. GMP + Diphosphate <=> Guanine + 5-Phospho-alpha-D-ribose 1-diphosphate (R01229, EC 2.4.2.22, 2.4.2.8). Catalysed by hypoxanthine phosphoribosyltransferase: M062_24465; xanthine phosphoribosyltransferase: M062_27915.
dGTP => dGMP. dGTP + H2O <=> dGMP + Diphosphate (R01855, EC 3.6.1.-). Catalysed by XTP/dITP diphosphohydrolase: M062_01940.
dGMP <=> Deoxyguanosine. dGMP + H2O <=> Deoxyguanosine + Orthophosphate (R01968, EC 3.1.3.5). Catalysed by 5'/3'-nucleotidase: M062_19185.
dGMP <=> dGDP. ATP + dGMP <=> ADP + dGDP (R02090, EC 2.7.4.8). Catalysed by guanylate kinase: M062_28105.
N6-Succino-2-amino-2'-deoxyadenylate => dZMP. N6-Succino-2-amino-2'-deoxyadenylate <=> dZMP + Fumarate (R12851, EC 4.3.2.2). Catalysed by adenylosuccinate lyase: M062_13965, M062_18635, M062_18640.
dZMP => dZDP. dZMP + ATP <=> dZDP + ADP (R12852, EC 2.7.4.8). Catalysed by guanylate kinase: M062_28105.
dZDP => dZTP. dZDP + ATP <=> dZTP + ADP (R12853, EC 2.7.4.6). Catalysed by nucleoside-diphosphate kinase: M062_20120.
dGTP => Deoxyguanosine. dGTP + H2O <=> Deoxyguanosine + Triphosphate (R01856, EC 3.1.5.1). Catalysed by dGTPase: M062_16270, M062_06130.
GTP => GMP. GTP + H2O <=> GMP + Diphosphate (R00426, EC 3.6.1.9). Catalysed by nucleoside triphosphate diphosphatase: M062_04585.
GTP => Guanosine 3'-diphosphate 5'-triphosphate. ATP + GTP <=> AMP + Guanosine 3'-diphosphate 5'-triphosphate (R00429, EC 2.7.6.5). Catalysed by GTP pyrophosphokinase: M062_04580; GTP diphosphokinase / guanosine-3',5'-bis(diphosphate) 3'-diphosphatase: M062_28115.
Guanosine 3'-diphosphate 5'-triphosphate <=> Guanosine 3',5'-bis(diphosphate). Guanosine 3'-diphosphate 5'-triphosphate + H2O <=> Guanosine 3',5'-bis(diphosphate) + Orthophosphate (R03409, EC 3.6.1.11, 3.6.1.40). Catalysed by exopolyphosphatase / guanosine-5'-triphosphate,3'-diphosphate pyrophosphatase: M062_27625.
Guanosine 3',5'-bis(diphosphate) <=> GDP. Guanosine 3',5'-bis(diphosphate) + H2O <=> GDP + Diphosphate (R00336, EC 3.1.7.2). Catalysed by GTP diphosphokinase / guanosine-3',5'-bis(diphosphate) 3'-diphosphatase: M062_28115.
GTP => 3',5'-Cyclic GMP. GTP <=> 3',5'-Cyclic GMP + Diphosphate (R00434, EC 4.6.1.1). Catalysed by adenylate cyclase: M062_17175; adenylate cyclase, class 1: M062_27785.
GTP => dGTP. GTP + Formate <=> dGTP + CO2 + H2O (R11633, EC 1.1.98.6). Catalysed by ribonucleoside-triphosphate reductase (formate): M062_10030.
IDP <=> ITP. ATP + IDP <=> ADP + ITP (R00722, EC 2.7.4.6). Catalysed by nucleoside-diphosphate kinase: M062_20120.
ITP => IMP. ITP + H2O <=> IMP + Diphosphate (R00720, EC 3.6.1.66). Catalysed by XTP/dITP diphosphohydrolase: M062_01940; nucleoside triphosphate diphosphatase: M062_04585.
ADP-ribose => D-Ribose 5-phosphate. ADP-ribose + H2O <=> AMP + D-Ribose 5-phosphate (R01054, EC 3.6.1.13, 3.6.1.-). Catalysed by ADP-ribose diphosphatase: M062_26210; ADP compounds hydrolase: M062_27295.
alpha-D-Ribose 1-phosphate <=> D-Ribose 5-phosphate (R01057, EC 5.4.2.2). Catalysed by phosphomannomutase / phosphoglucomutase: M062_28035.
XTP => Xanthosine 5'-phosphate. XTP + H2O <=> Xanthosine 5'-phosphate + Diphosphate (R02720, EC 3.6.1.66). Catalysed by XTP/dITP diphosphohydrolase: M062_01940.
dIDP <=> dITP. ATP + dIDP <=> ADP + dITP (R03530, EC 2.7.4.6). Catalysed by nucleoside-diphosphate kinase: M062_20120.
dITP => 2'-Deoxyinosine 5'-phosphate. dITP + H2O <=> 2'-Deoxyinosine 5'-phosphate + Diphosphate (R03531, EC 3.6.1.66). Catalysed by XTP/dITP diphosphohydrolase: M062_01940.
3'-AMP => Adenosine. 3'-AMP + H2O <=> Adenosine + Orthophosphate (R01562, EC 3.1.3.6). Catalysed by 5'/3'-nucleotidase: M062_19185.
Guanosine 3'-phosphate => Guanosine. Guanosine 3'-phosphate + H2O <=> Guanosine + Orthophosphate (R02148, EC 3.1.3.6). Catalysed by 5'/3'-nucleotidase: M062_19185.
Sulfate => Adenylyl sulfate. ATP + Sulfate <=> Diphosphate + Adenylyl sulfate (R00529, EC 2.7.7.4). Catalysed by bifunctional enzyme CysN/CysC: M062_23395; sulfate adenylyltransferase subunit 2: M062_23400.
Adenylyl sulfate => 3'-Phosphoadenylyl sulfate. ATP + Adenylyl sulfate <=> ADP + 3'-Phosphoadenylyl sulfate (R00509, EC 2.7.1.25). Catalysed by bifunctional enzyme CysN/CysC: M062_23395.

This pathway is Purine metabolism - Pseudomonas aeruginosa RP73.
KEGG pathway prp00230
Class: Metabolism > Nucleotide metabolism

Modules complete in this genome:
De novo purine biosynthesis, PRPP + glutamine => IMP (M00048)
Adenine ribonucleotide biosynthesis, IMP => ADP,ATP (M00049)
Guanine ribonucleotide biosynthesis, IMP => GDP,GTP (M00050)
Deoxyribonucleotide biosynthesis, ADP/GDP/CDP/UDP => dATP/dGTP/dCTP/dUTP (M00053)
PRPP biosynthesis, ribose-5P => PRPP (M00005)
Guanine ribonucleotide degradation, GMP => Urate (M00959)
Adenine ribonucleotide degradation, AMP => Urate (M00958)
